A KEGG organism pathway
Organism: Thermofilum adornatum 1505 (Prokaryotes > Archaea > Thermoproteota > Thermofilum)
Derived from the reference map by orthology, which does not show that the pathway is active here.

Reaction sequence 1:
1. D-Glucose 1-phosphate <=> dTDP-glucose. dTTP + D-Glucose 1-phosphate <=> Diphosphate + dTDP-glucose (R02328, EC 2.7.7.24). Catalysed by glucose-1-phosphate thymidylyltransferase: TCARB_0672, TCARB_1355.
2. dTDP-glucose <=> dTDP-4-oxo-6-deoxy-D-glucose. dTDP-glucose <=> dTDP-4-oxo-6-deoxy-D-glucose + H2O (R06513, EC 4.2.1.46). Catalysed by dTDP-glucose 4,6-dehydratase: TCARB_0673.
3. dTDP-4-oxo-6-deoxy-D-glucose <=> dTDP-4-dehydro-beta-L-rhamnose (R06514, EC 5.1.3.13). Catalysed by dTDP-4-dehydrorhamnose 3,5-epimerase: TCARB_0675.
4. dTDP-4-dehydro-beta-L-rhamnose <=> dTDP-L-rhamnose. dTDP-L-rhamnose + NADP+ <=> dTDP-4-dehydro-beta-L-rhamnose + NADPH + H+ (R02777, EC 1.1.1.133). Catalysed by dTDP-4-dehydrorhamnose reductase: TCARB_0674.

Reaction sequence 2:
1. Dimethylallyl diphosphate + Isopentenyl diphosphate <=> Geranyl diphosphate. Dimethylallyl diphosphate + Isopentenyl diphosphate <=> Diphosphate + Geranyl diphosphate (R01658, EC 2.5.1.1). Catalysed by geranylgeranyl diphosphate synthase, type I: TCARB_1904.
2. Geranyl diphosphate + Isopentenyl diphosphate <=> trans,trans-Farnesyl diphosphate. Geranyl diphosphate + Isopentenyl diphosphate <=> Diphosphate + trans,trans-Farnesyl diphosphate (R02003, EC 2.5.1.10). Catalysed by geranylgeranyl diphosphate synthase, type I: TCARB_1904.
3. trans,trans-Farnesyl diphosphate + Isopentenyl diphosphate <=> Geranylgeranyl diphosphate. trans,trans-Farnesyl diphosphate + Isopentenyl diphosphate <=> Diphosphate + Geranylgeranyl diphosphate (R02061, EC 2.5.1.29). Catalysed by geranylgeranyl diphosphate synthase, type I: TCARB_1904.

Reaction sequence 3 (genes listed for only part of it):
1. Acetyl-CoA <=> Acetoacetyl-CoA. 2 Acetyl-CoA <=> CoA + Acetoacetyl-CoA (R00238, EC 2.3.1.9). Catalysed by acetyl-CoA C-acetyltransferase: TCARB_0134, TCARB_1059.
2. Acetoacetyl-CoA + Acetyl-CoA <=> (S)-3-Hydroxy-3-methylglutaryl-CoA. (S)-3-Hydroxy-3-methylglutaryl-CoA + CoA <=> Acetyl-CoA + H2O + Acetoacetyl-CoA (R01978, EC 2.3.3.10). Catalysed by hydroxymethylglutaryl-CoA synthase: TCARB_0133.
3. (S)-3-Hydroxy-3-methylglutaryl-CoA <=> (R)-Mevalonate. (R)-Mevalonate + CoA + 2 NAD+ <=> (S)-3-Hydroxy-3-methylglutaryl-CoA + 2 NADH + 2 H+ (R02081, EC 1.1.1.88). Catalysed by hydroxymethylglutaryl-CoA reductase: TCARB_0302.
4. (R)-Mevalonate <=> (R)-5-Phosphomevalonate. ATP + (R)-Mevalonate <=> ADP + (R)-5-Phosphomevalonate (R02245, EC 2.7.1.36). Catalysed by mevalonate kinase: TCARB_0219.
5. (R)-5-Phosphomevalonate <=> trans-Anhydromevalonate 5-phosphate. (R)-5-Phosphomevalonate <=> trans-Anhydromevalonate 5-phosphate + H2O (R12894, EC 4.2.1.182). Catalysed by phosphomecalonate degydratase small subunit: TCARB_0165; phosphomecalonate degydratase large subunit: TCARB_0166.
6. trans-Anhydromevalonate 5-phosphate <=> Isopentenyl phosphate. trans-Anhydromevalonate 5-phosphate <=> Isopentenyl phosphate + CO2 (R12895, EC 4.1.1.126). Catalysed by anhydromevalonate phosphate decarboxylase: TCARB_1674.
7. From the product of step 3: (R)-Mevalonate <=> (R)-Mevalonate 3-phosphate. Reaction R10779. No gene is listed for this step.
8. (R)-Mevalonate 3-phosphate <=> (R)-Mevalonate 3,5-bisphosphate. Reaction R10780. No gene is listed for this step.
9. (R)-Mevalonate 3,5-bisphosphate <=> Isopentenyl phosphate. Reaction R10781. No gene is listed for this step.
10. Isopentenyl phosphate <=> Isopentenyl diphosphate. ATP + Isopentenyl phosphate <=> ADP + Isopentenyl diphosphate (R10093, EC 2.7.4.26). Catalysed by isopentenyl phosphate kinase: TCARB_1903.
11. Isopentenyl diphosphate <=> Dimethylallyl diphosphate (R01123, EC 5.3.3.2). Catalysed by isopentenyl-diphosphate Delta-isomerase: TCARB_1529.

Reaction sequence 4 (genes listed for only part of it):
1. Siroheme <=> 12,18-Didecarboxysiroheme. Reaction R12000. No gene is listed for this step.
2. 12,18-Didecarboxysiroheme <=> Fe-coproporphyrin III (R12001). Catalysed by Fe-coproporphyrin III synthase: TCARB_1005.
3. Fe-coproporphyrin III <=> Heme. Fe-coproporphyrin III + 2 S-Adenosyl-L-methionine <=> Heme + 2 CO2 + 2 5'-Deoxyadenosine + 2 L-Methionine (R12002, EC 1.3.98.6). Catalysed by AdoMet-dependent heme synthase: TCARB_1004.

Further reactions:
- (1R,6R)-6-Hydroxy-2-succinylcyclohexa-2,4-diene-1-carboxylate <=> 2-Succinylbenzoate. 2-Succinylbenzoate + H2O <=> (1R,6R)-6-Hydroxy-2-succinylcyclohexa-2,4-diene-1-carboxylate (R04031, EC 4.2.1.113). Catalysed by o-succinylbenzoate synthase: TCARB_1520.
- L-Glutamate <=> L-Glutamyl-tRNA(Glu). tRNA(Glu) + L-Glutamate + ATP <=> L-Glutamyl-tRNA(Glu) + Diphosphate + AMP (R05578, EC 6.1.1.17). Catalysed by glutamyl-tRNA synthetase: TCARB_0178.
- D-Ribulose 1,5-bisphosphate <=> 2-Phosphoglycolate + 3-Phospho-D-glycerate. D-Ribulose 1,5-bisphosphate + Oxygen <=> 3-Phospho-D-glycerate + 2-Phosphoglycolate (R03140, EC 4.1.1.39). Catalysed by ribulose-bisphosphate carboxylase large chain: TCARB_0543.
- 2-Phosphoglycolate <=> Glycolate. 2-Phosphoglycolate + H2O <=> Glycolate + Orthophosphate (R01334, EC 3.1.3.18). Catalysed by phosphoglycolate phosphatase: TCARB_0604.
- Hydroxypyruvate <=> D-Glycerate. D-Glycerate + NAD+ <=> Hydroxypyruvate + NADH + H+ (R01388, EC 1.1.1.26). Catalysed by glyoxylate reductase: TCARB_0194.
- FMN <=> FAD. ATP + FMN <=> Diphosphate + FAD (R00161, EC 2.7.7.2). Catalysed by FAD synthetase: TCARB_1965.
- 1,4-Dihydroxy-2-naphthoate + all-trans-Polyprenyl diphosphate <=> Demethylmenaquinol. all-trans-Polyprenyl diphosphate + 1,4-Dihydroxy-2-naphthoate <=> Demethylmenaquinol + Diphosphate + CO2 (R10757, EC 2.5.1.74). Catalysed by 1,4-dihydroxy-2-naphthoate polyprenyltransferase: TCARB_0121, TCARB_1008.
- Demethylmenaquinol <=> Menaquinol. Demethylmenaquinol + S-Adenosyl-L-methionine <=> Menaquinol + S-Adenosyl-L-homocysteine (R09736, EC 2.1.1.163). Catalysed by demethylmenaquinone methyltransferase / 2-methoxy-6-polyprenyl-1,4-benzoquinol methylase: TCARB_1384.
- 4-Hydroxy-3-polyprenylbenzoate <=> 2-Polyprenylphenol. 2-Polyprenylphenol + CO2 <=> 4-Hydroxy-3-polyprenylbenzoate (R04985, EC 4.1.1.98). Catalysed by 4-hydroxy-3-polyprenylbenzoate decarboxylase: TCARB_1359.
- 2-Methoxy-6-all-trans-polyprenyl-1,4-benzoquinol <=> 5-Methoxy-2-methyl-3-(all-trans-polyprenyl)benzene-1,4-diol. S-Adenosyl-L-methionine + 2-Methoxy-6-all-trans-polyprenyl-1,4-benzoquinol <=> S-Adenosyl-L-homocysteine + 5-Methoxy-2-methyl-3-(all-trans-polyprenyl)benzene-1,4-diol (R09737, EC 2.1.1.201). Catalysed by demethylmenaquinone methyltransferase / 2-methoxy-6-polyprenyl-1,4-benzoquinol methylase: TCARB_1384.
- D-Fructose 6-phosphate <=> D-Mannose 6-phosphate. D-Mannose 6-phosphate <=> D-Fructose 6-phosphate (R00772, EC 5.3.1.8). Catalysed by glucose/mannose-6-phosphate isomerase: TCARB_1954.
- D-Mannose 1-phosphate <=> GDP-mannose. GTP + D-Mannose 1-phosphate <=> Diphosphate + GDP-mannose (R00885, EC 2.7.7.13). Catalysed by mannose-1-phosphate guanylyltransferase: TCARB_0198, TCARB_1381.
- Indoleglycerol phosphate <=> Indole. Indoleglycerol phosphate <=> Indole + D-Glyceraldehyde 3-phosphate (R02340, EC 4.2.1.20). Catalysed by tryptophan synthase beta chain: TCARB_0220.
- L-Methionine <=> S-Adenosyl-L-methionine. Orthophosphate + Diphosphate + S-Adenosyl-L-methionine <=> ATP + L-Methionine + H2O (R00177, EC 2.5.1.6). Catalysed by S-adenosylmethionine synthetase: TCARB_0071.
- L-Aspartate 4-semialdehyde <=> (2S,4S)-4-Hydroxy-2,3,4,5-tetrahydrodipicolinate. L-Aspartate 4-semialdehyde + Pyruvate <=> (2S,4S)-4-Hydroxy-2,3,4,5-tetrahydrodipicolinate + H2O (R10147, EC 4.3.3.7). Catalysed by 4-hydroxy-tetrahydrodipicolinate synthase: TCARB_1116.
- ADP-glucose <=> Amylose. ADP-glucose + Amylose <=> ADP + Amylose (R02421, EC 2.4.1.21). Catalysed by starch synthase: TCARB_0186.
- Ammonia <=> L-Glutamine. ATP + L-Glutamate + Ammonia <=> ADP + Orthophosphate + L-Glutamine (R00253, EC 6.3.1.2). Catalysed by glutamine synthetase: TCARB_0400.
- Carbamoyl phosphate <=> L-Citrulline. Carbamoyl phosphate + L-Ornithine <=> Orthophosphate + L-Citrulline (R01398, EC 2.1.3.3). Catalysed by ornithine carbamoyltransferase: TCARB_1677.
- Indoleglycerol phosphate <=> L-Tryptophan. L-Serine + Indoleglycerol phosphate <=> L-Tryptophan + D-Glyceraldehyde 3-phosphate + H2O (R02722, EC 4.2.1.20). Catalysed by tryptophan synthase beta chain: TCARB_0220.
- O-Phospho-L-homoserine <=> L-Threonine. O-Phospho-L-homoserine + H2O <=> L-Threonine + Orthophosphate (R01466, EC 4.2.3.1). Catalysed by threonine synthase: TCARB_1023.
- Phenylpyruvate <=> L-Phenylalanine. L-Phenylalanine + 2-Oxoglutarate <=> Phenylpyruvate + L-Glutamate (R00694, EC 2.6.1.1). Catalysed by aspartate aminotransferase: TCARB_1351, TCARB_1512.
- O-Acetyl-L-serine + Hydrogen sulfide <=> L-Cysteine. O-Acetyl-L-serine + Hydrogen sulfide <=> L-Cysteine + Acetate (R00897, EC 2.5.1.47, 2.5.1.65). Catalysed by cysteine synthase: TCARB_0795; cysteine synthase / O-phosphoserine sulfhydrylase / cystathionine beta-synthase: TCARB_1222.
- Acetate <=> Acetyl-CoA. ATP + Acetate + CoA <=> AMP + Diphosphate + Acetyl-CoA (R00235, EC 6.2.1.1). Catalysed by acetyl-CoA synthetase: TCARB_0218, TCARB_0618.
- cis-beta-D-Glucosyl-2-hydroxycinnamate <=> cis-2-Hydroxycinnamate. cis-beta-D-Glucosyl-2-hydroxycinnamate + H2O <=> cis-2-Hydroxycinnamate + D-Glucose (R04998, EC 3.2.1.21). Catalysed by beta-glucosidase: TCARB_1127.
- Malonyl-CoA <=> Dodecanoyl-[acyl-carrier protein]. Malonyl-CoA + Acetyl-CoA <=> Dodecanoyl-[acyl-carrier protein] (R11671). Catalysed by 3-oxoacyl-[acyl-carrier protein] reductase: TCARB_1058, TCARB_1217.
- L-Aspartate <=> Oxaloacetate. L-Aspartate + 2-Oxoglutarate <=> Oxaloacetate + L-Glutamate (R00355, EC 2.6.1.1). Catalysed by aspartate aminotransferase: TCARB_1351, TCARB_1512.
- Glycerone phosphate <=> sn-Glycerol 1-phosphate. sn-Glycerol 1-phosphate + NAD+ <=> Glycerone phosphate + NADH + H+ (R05679, EC 1.1.1.261). Catalysed by glycerol-1-phosphate dehydrogenase [NAD(P)+]: TCARB_0547.
- sn-Glycerol 1-phosphate <=> 3-(O-Geranylgeranyl)-sn-glycerol 1-phosphate. Geranylgeranyl diphosphate + sn-Glycerol 1-phosphate <=> Diphosphate + 3-(O-Geranylgeranyl)-sn-glycerol 1-phosphate (R04158, EC 2.5.1.41). Catalysed by phosphoglycerol geranylgeranyltransferase: TCARB_1929.
- 3-(O-Geranylgeranyl)-sn-glycerol 1-phosphate <=> 2,3-Bis-(O-geranylgeranyl)-sn-glycerol 1-phosphate. Geranylgeranyl diphosphate + 3-(O-Geranylgeranyl)-sn-glycerol 1-phosphate <=> Diphosphate + 2,3-Bis-(O-geranylgeranyl)-sn-glycerol 1-phosphate (R04520, EC 2.5.1.42). Catalysed by geranylgeranylglycerol-phosphate geranylgeranyltransferase: TCARB_0658, TCARB_1931.
- 2,3-Bis-(O-geranylgeranyl)-sn-glycerol 1-phosphate <=> CDP-2,3-bis-(O-geranylgeranyl)-sn-glycerol. CTP + 2,3-Bis-(O-geranylgeranyl)-sn-glycerol 1-phosphate <=> Diphosphate + CDP-2,3-bis-(O-geranylgeranyl)-sn-glycerol (R08966, EC 2.7.7.67). Catalysed by CDP-2,3-bis-(O-geranylgeranyl)-sn-glycerol synthase: TCARB_1702.
- 2,3-Bis-(O-geranylgeranyl)-sn-glycerol 1-phosphate <=> 2,3-Bis-(O-phytanyl)-sn-glycerol 1-phosphate. 2,3-Bis-(O-phytanyl)-sn-glycerol 1-phosphate + 8 NAD+ <=> 2,3-Bis-(O-geranylgeranyl)-sn-glycerol 1-phosphate + 8 NADH + 8 H+ (R10325, EC 1.3.1.101). Catalysed by digeranylgeranylglycerophospholipid reductase: TCARB_0050, TCARB_1382.
- 2,3-Bis-(O-geranylgeranyl)-sn-glycerol 1-phosphate <=> 2,3-Bis-(O-phytanyl)-sn-glycerol 1-phosphate. 2,3-Bis-(O-phytanyl)-sn-glycerol 1-phosphate + 8 NADP+ <=> 2,3-Bis-(O-geranylgeranyl)-sn-glycerol 1-phosphate + 8 NADPH + 8 H+ (R10326, EC 1.3.1.101). Catalysed by digeranylgeranylglycerophospholipid reductase: TCARB_0050, TCARB_1382.
- 2,3-Bis-(O-geranylgeranyl)-sn-glycerol 1-phosphate <=> 2,3-Bis-(O-phytanyl)-sn-glycerol 1-phosphate. 2,3-Bis-(O-phytanyl)-sn-glycerol 1-phosphate + Acceptor <=> 2,3-Bis-(O-geranylgeranyl)-sn-glycerol 1-phosphate + Reduced acceptor (R10331, EC 1.3.7.11). Catalysed by digeranylgeranylglycerophospholipid reductase: TCARB_0050, TCARB_1382.
- Glycerone phosphate <=> sn-Glycerol 1-phosphate. sn-Glycerol 1-phosphate + NADP+ <=> Glycerone phosphate + NADPH + H+ (R05680, EC 1.1.1.261). Catalysed by glycerol-1-phosphate dehydrogenase [NAD(P)+]: TCARB_0547.
- Pyruvate <=> Phosphoenolpyruvate. ATP + Pyruvate + H2O <=> AMP + Phosphoenolpyruvate + Orthophosphate (R00199, EC 2.7.9.2). Catalysed by pyruvate, water dikinase: TCARB_1890.
- Pyruvate <=> Phosphoenolpyruvate. ATP + Pyruvate <=> ADP + Phosphoenolpyruvate (R00200, EC 2.7.1.40). Catalysed by pyruvate kinase: TCARB_1601.
- Pyruvate <=> Acetyl-CoA. 2 Reduced ferredoxin + Acetyl-CoA + CO2 + 2 H+ <=> 2 Oxidized ferredoxin + Pyruvate + CoA (R01196, EC 1.2.7.1, 1.2.7.11). Catalysed by pyruvate ferredoxin oxidoreductase alpha subunit: TCARB_1710, TCARB_1863; pyruvate ferredoxin oxidoreductase beta subunit: TCARB_1711, TCARB_1864; pyruvate ferredoxin oxidoreductase delta subunit: TCARB_1709, TCARB_1862; pyruvate ferredoxin oxidoreductase gamma subunit: TCARB_1708, TCARB_1861; 2-oxoglutarate/2-oxoacid ferredoxin oxidoreductase subunit alpha: TCARB_0262, TCARB_1071; 2-oxoglutarate/2-oxoacid ferredoxin oxidoreductase subunit beta: TCARB_0261, TCARB_1072.
- Oxaloacetate <=> Phosphoenolpyruvate. GTP + Oxaloacetate <=> GDP + Phosphoenolpyruvate + CO2 (R00431, EC 4.1.1.32). Catalysed by phosphoenolpyruvate carboxykinase (GTP): TCARB_0864.
- Oxaloacetate <=> Phosphoenolpyruvate. ITP + Oxaloacetate <=> IDP + Phosphoenolpyruvate + CO2 (R00726, EC 4.1.1.32). Catalysed by phosphoenolpyruvate carboxykinase (GTP): TCARB_0864.
- L-Tyrosine <=> 3-(4-Hydroxyphenyl)pyruvate. L-Tyrosine + 2-Oxoglutarate <=> 3-(4-Hydroxyphenyl)pyruvate + L-Glutamate (R00734, EC 2.6.1.1). Catalysed by aspartate aminotransferase: TCARB_1351, TCARB_1512.
- L-Valine <=> 3-Methyl-2-oxobutanoic acid. L-Valine + Pyruvate <=> 3-Methyl-2-oxobutanoic acid + L-Alanine (R01215, EC 2.6.1.66). Catalysed by alanine-synthesizing transaminase: TCARB_1284.
- 2-Oxoglutarate <=> Succinyl-CoA. 2 Reduced ferredoxin + Succinyl-CoA + CO2 + 2 H+ <=> 2 Oxidized ferredoxin + 2-Oxoglutarate + CoA (R01197, EC 1.2.7.11, 1.2.7.3). Catalysed by 2-oxoglutarate/2-oxoacid ferredoxin oxidoreductase subunit alpha: TCARB_0262, TCARB_1071; 2-oxoglutarate/2-oxoacid ferredoxin oxidoreductase subunit beta: TCARB_0261, TCARB_1072.
- L-Glutamate <=> 2-Oxoglutarate. 2 L-Glutamate + NADP+ <=> L-Glutamine + 2-Oxoglutarate + NADPH + H+ (R00114, EC 1.4.1.13). Catalysed by glutamate synthase (NADPH) small chain: TCARB_1074.
- Heme <=> Heme O. Heme + H2O + trans,trans-Farnesyl diphosphate <=> Heme O + Diphosphate (R07411, EC 2.5.1.141). Catalysed by heme o synthase: TCARB_0123.
- 3-Phospho-D-glycerate <=> 3-Phospho-D-glyceroyl phosphate. ATP + 3-Phospho-D-glycerate <=> ADP + 3-Phospho-D-glyceroyl phosphate (R01512, EC 2.7.2.3). Catalysed by phosphoglycerate kinase: TCARB_0143.
- L-Serine <=> Pyruvate. L-Serine <=> Pyruvate + Ammonia (R00220, EC 4.3.1.19). Catalysed by threonine dehydratase: TCARB_1908.
- L-Serine <=> L-Cysteine. L-Serine + Hydrogen sulfide <=> L-Cysteine + H2O (R00891, EC 4.2.1.22). Catalysed by cysteine synthase / O-phosphoserine sulfhydrylase / cystathionine beta-synthase: TCARB_1222.
- L-Serine <=> L-Cystathionine. L-Serine + L-Homocysteine <=> L-Cystathionine + H2O (R01290, EC 4.2.1.22). Catalysed by cysteine synthase / O-phosphoserine sulfhydrylase / cystathionine beta-synthase: TCARB_1222.
- L-Homocysteine <=> L-Methionine. 5-Methyltetrahydropteroyltri-L-glutamate + L-Homocysteine <=> Tetrahydropteroyltri-L-glutamate + L-Methionine (R04405, EC 2.1.1.14). Catalysed by 5-methyltetrahydropteroyltriglutamate--homocysteine methyltransferase: TCARB_1215.
- D-Glycerate <=> 2-Phospho-D-glycerate. D-Glycerate + ATP <=> 2-Phospho-D-glycerate + ADP (R08572, EC 2.7.1.165). Catalysed by glycerate 2-kinase: TCARB_1463.
- 2-Phospho-D-glycerate <=> Phosphoenolpyruvate. 2-Phospho-D-glycerate <=> Phosphoenolpyruvate + H2O (R00658, EC 4.2.1.11). Catalysed by enolase 1/2/3: TCARB_1380.
- 2-Phospho-D-glycerate <=> 3-Phospho-D-glycerate (R01518, EC 5.4.2.12). Catalysed by 2,3-bisphosphoglycerate-independent phosphoglycerate mutase: TCARB_0112.
- Ammonia <=> Carbamoyl phosphate. ATP + Ammonia + HCO3- <=> ADP + Carbamoyl phosphate + H2O (R00150, EC 2.7.2.2). Catalysed by carbamate kinase: TCARB_1443.
- L-Proline <=> (S)-1-Pyrroline-5-carboxylate. L-Proline + NAD+ <=> (S)-1-Pyrroline-5-carboxylate + NADH + H+ (R01248, EC 1.5.1.2). Catalysed by pyrroline-5-carboxylate reductase: TCARB_1251.
- L-Proline <=> (S)-1-Pyrroline-5-carboxylate. L-Proline + NADP+ <=> (S)-1-Pyrroline-5-carboxylate + NADPH + H+ (R01251, EC 1.5.1.2). Catalysed by pyrroline-5-carboxylate reductase: TCARB_1251.
- ATP + Glycerol <=> ADP + sn-Glycerol 3-phosphate (R00847, EC 2.7.1.30). Catalysed by glycerol kinase: TCARB_0441.
- ADP <=> ATP. ATP + H2O <=> ADP + Orthophosphate (R00086, EC 3.6.1.15). Catalysed by nucleoside-triphosphatase: TCARB_0339.
- S-Adenosylmethioninamine + Putrescine <=> Spermidine. S-Adenosylmethioninamine + Putrescine <=> 5'-Methylthioadenosine + Spermidine (R01920, EC 2.5.1.16). Catalysed by spermidine synthase: TCARB_1090, TCARB_1388.
- sn-Glycerol 3-phosphate <=> Glycerone phosphate. sn-Glycerol 3-phosphate + FAD <=> Glycerone phosphate + FADH2 (R00848, EC 1.1.5.3). Catalysed by glycerol-3-phosphate dehydrogenase: TCARB_0440, TCARB_0562.
- 2-Polyprenyl-6-methoxy-1,4-benzoquinone <=> 2-Polyprenyl-3-methyl-6-methoxy-1,4-benzoquinone. 2-Polyprenyl-6-methoxy-1,4-benzoquinone + S-Adenosyl-L-methionine <=> 2-Polyprenyl-3-methyl-6-methoxy-1,4-benzoquinone + S-Adenosyl-L-homocysteine (R08774). Catalysed by demethylmenaquinone methyltransferase / 2-methoxy-6-polyprenyl-1,4-benzoquinol methylase: TCARB_1384.
- D-Fructose 1,6-bisphosphate <=> Glycerone phosphate + D-Glyceraldehyde 3-phosphate (R01068, EC 4.1.2.13). Catalysed by fructose-bisphosphate aldolase, class I: TCARB_0585; fructose-bisphosphate aldolase / 2-amino-3,7-dideoxy-D-threo-hept-6-ulosonate synthase: TCARB_0208, TCARB_1172.
- D-Glyceraldehyde 3-phosphate <=> Glycerone phosphate (R01015, EC 5.3.1.1). Catalysed by triosephosphate isomerase (TIM): TCARB_0229.
- D-Glyceraldehyde 3-phosphate <=> 3-Phospho-D-glyceroyl phosphate. D-Glyceraldehyde 3-phosphate + Orthophosphate + NAD+ <=> 3-Phospho-D-glyceroyl phosphate + NADH + H+ (R01061, EC 1.2.1.12). Catalysed by glyceraldehyde 3-phosphate dehydrogenase (phosphorylating): TCARB_0125.
- D-Ribose 5-phosphate <=> 5-Phospho-alpha-D-ribose 1-diphosphate. ATP + D-Ribose 5-phosphate <=> AMP + 5-Phospho-alpha-D-ribose 1-diphosphate (R01049, EC 2.7.6.1). Catalysed by ribose-phosphate pyrophosphokinase: TCARB_1586, TCARB_1657.
- D-Ribose 5-phosphate <=> D-Ribulose 5-phosphate (R01056, EC 5.3.1.6). Catalysed by ribose 5-phosphate isomerase A: TCARB_1597; ribose 5-phosphate isomerase B: TCARB_0988.
- L-Aspartate 4-semialdehyde + 6-Deoxy-5-ketofructose 1-phosphate <=> 2-Amino-3,7-dideoxy-D-threo-hept-6-ulosonic acid. L-Aspartate 4-semialdehyde + 6-Deoxy-5-ketofructose 1-phosphate <=> 2-Amino-3,7-dideoxy-D-threo-hept-6-ulosonic acid + Hydroxypyruvaldehyde phosphate (R08568, EC 2.2.1.10). Catalysed by fructose-bisphosphate aldolase / 2-amino-3,7-dideoxy-D-threo-hept-6-ulosonate synthase: TCARB_0208, TCARB_1172.
- Indole <=> L-Tryptophan. L-Serine + Indole <=> L-Tryptophan + H2O (R00674, EC 4.2.1.20). Catalysed by tryptophan synthase beta chain: TCARB_0220.
- S-Adenosyl-L-methionine <=> S-Adenosylmethioninamine. S-Adenosyl-L-methionine + H+ <=> S-Adenosylmethioninamine + CO2 (R00178, EC 4.1.1.50). Catalysed by S-adenosylmethionine decarboxylase: TCARB_1761.
- L-Arginine <=> Agmatine. L-Arginine <=> Agmatine + CO2 (R00566, EC 4.1.1.19). Catalysed by arginine decarboxylase: TCARB_0237.
- Agmatine <=> Putrescine. Agmatine + H2O <=> Putrescine + Urea (R01157, EC 3.5.3.11). Catalysed by agmatinase: TCARB_1790.
- alpha-D-Glucose 6-phosphate <=> beta-D-Glucose 6-phosphate (R02739, EC 5.3.1.9). Catalysed by glucose/mannose-6-phosphate isomerase: TCARB_1954.
- alpha-D-Glucose 6-phosphate <=> beta-D-Fructose 6-phosphate (R02740, EC 5.3.1.9). Catalysed by glucose/mannose-6-phosphate isomerase: TCARB_1954.
- alpha-D-Glucose 6-phosphate <=> D-Fructose 6-phosphate (R13199, EC 5.3.1.9). Catalysed by glucose/mannose-6-phosphate isomerase: TCARB_1954.
- D-Glucose 6-phosphate <=> D-Glucose. ATP + D-Glucose <=> ADP + D-Glucose 6-phosphate (R00299, EC 2.7.1.2). Catalysed by glucokinase: TCARB_0273.
- D-Gluconic acid <=> 6-Phospho-D-gluconate. ATP + D-Gluconic acid <=> ADP + 6-Phospho-D-gluconate (R01737, EC 2.7.1.12). Catalysed by gluconokinase: TCARB_0462, TCARB_0468.
- D-Glucose 6-phosphate <=> D-Fructose 6-phosphate (R00771, EC 5.3.1.9). Catalysed by glucose/mannose-6-phosphate isomerase: TCARB_1954.
- D-Glucose 6-phosphate <=> 1D-myo-Inositol 3-phosphate (R07324, EC 5.5.1.4). Catalysed by myo-inositol-1-phosphate synthase: TCARB_1144.
- 1D-myo-Inositol 3-phosphate <=> myo-Inositol. 1D-myo-Inositol 3-phosphate + H2O <=> myo-Inositol + Orthophosphate (R01187, EC 3.1.3.25). Catalysed by myo-inositol-1(or 4)-monophosphatase: TCARB_1455.
- Starch <=> D-Glucose 1-phosphate. Starch + Orthophosphate <=> Amylose + D-Glucose 1-phosphate (R02111, EC 2.4.1.1). Catalysed by glycogen phosphorylase: TCARB_1167; 4-alpha-glucanotransferase: TCARB_0187, TCARB_1465.
- Starch <=> Maltose + Dextrin. Starch <=> Dextrin + Maltose (R02112, EC 3.2.1.1). Catalysed by alpha-amylase: TCARB_1403.
- Maltodextrin <=> Maltose. Maltodextrin + H2O <=> Maltose (R11262, EC 3.2.1.1). Catalysed by alpha-amylase: TCARB_1403.
- Succinate <=> Succinyl-CoA. ATP + Succinate + CoA <=> ADP + Orthophosphate + Succinyl-CoA (R00405, EC 6.2.1.5). Catalysed by succinyl-CoA synthetase alpha subunit: TCARB_1768; succinyl-CoA synthetase beta subunit: TCARB_1767.
- Succinate <=> Fumarate. Quinone + Succinate <=> Hydroquinone + Fumarate (R02164, EC 1.3.5.1). Catalysed by succinate dehydrogenase iron-sulfur subunit: TCARB_0439; succinate dehydrogenase cytochrome b subunit: TCARB_0438; succinate dehydrogenase membrane anchor subunit: TCARB_0437.
- L-Threonine <=> 2-Oxobutanoate. L-Threonine <=> 2-Oxobutanoate + Ammonia (R00996, EC 4.3.1.19). Catalysed by threonine dehydratase: TCARB_1908.
- AMP <=> ADP. ATP + AMP <=> 2 ADP (R00127, EC 2.7.4.3). Catalysed by adenylate kinase: TCARB_1268, TCARB_1437, TCARB_1787; adenylate kinase: TCARB_1760.
- IMP <=> Xanthosine 5'-phosphate. IMP + NAD+ + H2O <=> Xanthosine 5'-phosphate + NADH + H+ (R01130, EC 1.1.1.205). Catalysed by IMP dehydrogenase: TCARB_0096.
- Xanthosine 5'-phosphate <=> Xanthosine. Xanthosine 5'-phosphate + H2O <=> Xanthosine + Orthophosphate (R02719, EC 3.1.3.5). Catalysed by 5'/3'-nucleotidase: TCARB_0338, TCARB_1411.
- L-Asparagine <=> L-Aspartate. L-Asparagine + H2O <=> L-Aspartate + Ammonia (R00485, EC 3.5.1.1). Catalysed by L-asparaginase / beta-aspartyl-peptidase: TCARB_0212.
- Ethanol <=> Acetaldehyde. Ethanol + NAD+ <=> Acetaldehyde + NADH + H+ (R00754, EC 1.1.1.1). Catalysed by alcohol dehydrogenase, propanol-preferring: TCARB_1030.
- beta-D-Glucose <=> beta-D-Glucose 6-phosphate. ATP + beta-D-Glucose <=> ADP + beta-D-Glucose 6-phosphate (R01600, EC 2.7.1.2). Catalysed by glucokinase: TCARB_0273.
- alpha-D-Glucose <=> alpha-D-Glucose 6-phosphate. ATP + alpha-D-Glucose <=> ADP + alpha-D-Glucose 6-phosphate (R01786, EC 2.7.1.2). Catalysed by glucokinase: TCARB_0273.
- Prunasin <=> Mandelonitrile. Prunasin + H2O <=> Mandelonitrile + D-Glucose (R02558, EC 3.2.1.21). Catalysed by beta-glucosidase: TCARB_1127.
- Prunasin <=> Amygdalin. Prunasin + D-Glucose <=> Amygdalin + H2O (R02985, EC 3.2.1.21). Catalysed by beta-glucosidase: TCARB_1127.
- 2-Octaprenyl-6-methoxy-1,4-benzoquinone <=> 2-Octaprenyl-3-methyl-6-methoxy-1,4-benzoquinone. 2-Octaprenyl-6-methoxy-1,4-benzoquinone + S-Adenosyl-L-methionine <=> 2-Octaprenyl-3-methyl-6-methoxy-1,4-benzoquinone + S-Adenosyl-L-homocysteine (R04990). Catalysed by demethylmenaquinone methyltransferase / 2-methoxy-6-polyprenyl-1,4-benzoquinol methylase: TCARB_1384.
- UDP-glucose <=> D-Glucose 1-phosphate. UTP + D-Glucose 1-phosphate <=> Diphosphate + UDP-glucose (R00289, EC 2.7.7.9). Catalysed by UTP--glucose-1-phosphate uridylyltransferase: TCARB_1239.

Name of this pathway: Biosynthesis of secondary metabolites - Thermofilum adornatum 1505
KEGG pathway tcb01110
Class: Pathway map

Modules complete in this genome:
- C10-C20 isoprenoid biosynthesis, bacteria (M00364)
- C10-C20 isoprenoid biosynthesis, archaea (M00365)
- dTDP-L-Rha biosynthesis, Glc-1P => dTDP-L-Rha (M00793)

Related pathways:
- Glycolysis / Gluconeogenesis; Citrate cycle (TCA cycle); Pentose phosphate pathway; Ascorbate and aldarate metabolism; Ubiquinone and other terpenoid-quinone biosynthesis; Arginine biosynthesis; Purine metabolism; Alanine, aspartate and glutamate metabolism; Glycine, serine and threonine metabolism; Cysteine and methionine metabolism; Valine, leucine and isoleucine degradation; Valine, leucine and isoleucine biosynthesis; Lysine biosynthesis; Phenylalanine, tyrosine and tryptophan biosynthesis; Cyanoamino acid metabolism; Starch and sucrose metabolism; Streptomycin biosynthesis; Polyketide sugar unit biosynthesis; Acarbose and validamycin biosynthesis; Glycerophospholipid metabolism; Glyoxylate and dicarboxylate metabolism; Butanoate metabolism; Riboflavin metabolism; Pantothenate and CoA biosynthesis; Porphyrin metabolism; Terpenoid backbone biosynthesis; Biosynthesis of various plant secondary metabolites
